Valine, leucine, and isoleucine metabolism in Bacillus cereus Rock3 29
Subsystem of AGORA2 Bacillus cereus Rock3 29, a genome-scale metabolic model of Bacillus cereus Rock3 29, version 2.01. It holds 46 reactions and 65 genes.

reaction | equation | compartment | EC | gene rule | PMID
(S)-2-methylbutanoyl-CoA:enzyme N6-(dihydrolipoyl)lysine S-(2-methylbutanoyl)transferase | 2-methylbutanoyl-CoA(4-) + dihydrolipoamide ⇌ S-(2-Methylbutanoyl)-dihydrolipoamide + Coenzyme A | cytosol | 2.3.1.168 | BCERE0020_RS19700 | -
3-methylbutanoyl-CoA:enzyme N6-(dihydrolipoyl)lysine | dihydrolipoamide + Isovaleryl-CoA ⇌ S-(2-Methylbutanoyl)-dihydrolipoamide + Coenzyme A | cytosol | 2.3.1.168 | BCERE0020_RS19700 | -
LPAMMBT2 | 2-Methyl-1-hydroxybutyl-TPP + lipoamide ⇌ S-(2-Methylbutanoyl)-dihydrolipoamide + Thiamine diphosphate | cytosol | 1.2.4.4 | BCERE0020_RS19695 and BCERE0020_RS19690 | -
Branched-chain alpha-keto acid dehydrogenase, E1 component, beta subunit (EC 1.2.4.4) | 3-methyl-2-oxobutanoate + proton + Thiamine diphosphate → 2-Methyl-1-hydroxypropyl-TPP + Carbon dioxide | cytosol | 1.2.4.4 | BCERE0020_RS19695 and BCERE0020_RS19690 | -
LPAMMPT | 2-Methyl-1-hydroxypropyl-TPP + lipoamide ⇌ S-(2-Methylpropanoyl)-dihydrolipoamide + Thiamine diphosphate | cytosol | 1.2.4.4 | BCERE0020_RS19695 and BCERE0020_RS19690 | -
2-methylpropanoyl-coa[c]:enzyme N6-(dihydrolipoyl)lysine | dihydrolipoamide + isobutyryl-CoA(4-) ⇌ S-(2-Methylpropanoyl)-dihydrolipoamide + Coenzyme A | cytosol | 2.3.1.168 | BCERE0020_RS19700 | -
3 methyl 2 oxopentanoate decarboxylase | 3-methyl-2-oxopentanoate + proton + Thiamine diphosphate → 2-Methyl-1-hydroxybutyl-TPP + Carbon dioxide | cytosol | 1.2.4.4 | BCERE0020_RS19695 and BCERE0020_RS19690 | -
4-methyl-2-oxopentanoate decarboxylase | 4-methyl-2-oxopentanoate + proton + Thiamine diphosphate → 3-Methyl-1-hydroxybutyl-TPP + Carbon dioxide | cytosol | 1.2.4.4 | BCERE0020_RS19695 and BCERE0020_RS19690 | -
LPAMMBT | 3-Methyl-1-hydroxybutyl-TPP + lipoamide ⇌ S-(3-Methylbutanoyl)-dihydrolipoamide + Thiamine diphosphate | cytosol | 1.2.4.4 | BCERE0020_RS19695 and BCERE0020_RS19690 | -
(S)-2-Aceto-2-hydroxybutanoate pyruvate-lyase (carboxylating) | 2-Oxobutanoate + Hydroxy ethyl Thiamin diphosphate ⇌ (S)-2-Aceto-2-hydroxybutanoate + Thiamine diphosphate | cytosol | 2.2.1.6 | 526984.3.1737_6.peg or 526984.3.1738_7.peg or 526984.3.2122_6.peg or 526984.3.2123_8.peg | -
(S)-2-Aceto-2-hydroxybutanoate isomerase | (S)-2-Aceto-2-hydroxybutanoate ⇌ (R)-3-Hydroxy-3-methyl-2-oxopentanoate | cytosol | 1.1.1.86, 5.4.99.3 | (BCERE0020_RS08230 or WP_000861155.1 or BCERE0020_RS06370 or WP_001151721.1) or (WP_001151721.1 or BCERE0020_RS06370 or WP_000861155.1 or BCERE0020_RS08230) | -
(R)-2,3-Dihydroxy-3-methylpentanoate:NADP+ oxidoreductase | (R)-2,3-Dihydroxy-3-methylpentanoate + Nicotinamide adenine dinucleotide phosphate ⇌ (R)-3-Hydroxy-3-methyl-2-oxopentanoate + proton + Nicotinamide adenine dinucleotide phosphate - reduced | cytosol | 1.1.1.86 | (BCERE0020_RS08230 or WP_000861155.1 or BCERE0020_RS06370 or WP_001151721.1) or (WP_000861155.1 or BCERE0020_RS08230 or WP_001151721.1 or BCERE0020_RS06370) | -
ketol-acid reductoisomerase (2-Acetolactate) | (S)-2-Aceto-2-hydroxybutanoate + proton + Nicotinamide adenine dinucleotide phosphate - reduced ⇌ (R)-2,3-Dihydroxy-3-methylpentanoate + Nicotinamide adenine dinucleotide phosphate | cytosol | 1.1.1.86 | 526984.3.1739.peg or 526984.3.2124.peg | -
Dihydroxy-acid dehydratase (2,3-dihydroxy-3-methylpentanoate) | (R)-2,3-Dihydroxy-3-methylpentanoate → 3-methyl-2-oxopentanoate + Water | cytosol | 4.2.1.9 | 526984.3.2125.peg | -
Isoleucine Transaminase | 2-Oxoglutarate + L-isoleucine ⇌ 3-methyl-2-oxopentanoate + L-glutamate | cytosol | 2.6.1.42 | 526984.3.1736_18.peg or 526984.3.2121_18.peg | -
Leucine Transaminase | 2-Oxoglutarate + L-leucine ⇌ 4-methyl-2-oxopentanoate + L-glutamate | cytosol | 2.6.1.42, 2.6.1.6, 2.6.1.67 | 526984.3.1736_18.peg or 526984.3.2121_18.peg | -
Valine Transaminase | 2-Oxoglutarate + L-valine ⇌ 3-methyl-2-oxobutanoate + L-glutamate | cytosol | 2.6.1.42, 2.6.1.6 | 526984.3.1736_18.peg or 526984.3.2121_18.peg | -
3-methyl-2-oxobutanoate synthase | 3-Carboxy-3-hydroxy-4-methylpentanoate + Coenzyme A + proton ⇌ 3-methyl-2-oxobutanoate + Acetyl-CoA + Water | cytosol | 2.3.3.13, 4.1.3.12 | 526984.3.1740.peg | -
Valine dehydrogenase (NAD+) | Water + Nicotinamide adenine dinucleotide + L-valine ⇌ 3-methyl-2-oxobutanoate + proton + Nicotinamide adenine dinucleotide - reduced + Ammonium | cytosol | 1.4.1.23 | 526984.3.4627.peg | -
pyruvatethiamin diphosphate acetaldehydetransferase | proton + Pyruvate + Thiamine diphosphate → Carbon dioxide + Hydroxy ethyl Thiamin diphosphate | cytosol | 2.2.1.6 | BCERE0020_RS27275 or ((BCERE0020_RS06360 or BCERE0020_RS08220) and (BCERE0020_RS08225 or WP_000822948.1 or BCERE0020_RS06365)) or BCERE0020_RS03965 or (BCERE0020_RS18450 and BCERE0020_RS18455) or (WP_000392597.1 or WP_000103539.1 or WP_000095849.1 or WP_000019908.1) or BCERE0020_RS27275 | -
2-Acetolactate pyruvate-lyase (carboxylating) | (S)-2-Acetolactate + Thiamine diphosphate ⇌ Hydroxy ethyl Thiamin diphosphate + Pyruvate | cytosol | 2.2.1.6 | 526984.3.1737_6.peg or 526984.3.1738_7.peg or 526984.3.2122_6.peg or 526984.3.2123_8.peg | -
acetolactate synthase | proton + 2 Pyruvate → (S)-2-Acetolactate + Carbon dioxide | cytosol | 2.2.1.6 | WP_000392597.1 or WP_000103539.1 or WP_000095849.1 or WP_000019908.1 | -
(S)-2-Acetolactate isomerase | (S)-2-Acetolactate ⇌ 2-Oxo-3-hydroxyisovalerate | cytosol | 5.4.99.3, 1.1.1.86 | 526984.3.1739.peg or 526984.3.2124.peg | -
ketol-acid reductoisomerase (2,3-dihydroxy-3-methylbutanoate) | (R)-2,3-Dihydroxy-3-methylbutanoate + Nicotinamide adenine dinucleotide phosphate ⇌ 2-Oxo-3-hydroxyisovalerate + proton + Nicotinamide adenine dinucleotide phosphate - reduced | cytosol | 1.1.1.86 | 526984.3.1739.peg or 526984.3.2124.peg | -
ketol-acid reductoisomerase (2,3-dihydroxy-3-methylbutanoate) | (R)-2,3-Dihydroxy-3-methylbutanoate + Nicotinamide adenine dinucleotide phosphate ⇌ (S)-2-Acetolactate + proton + Nicotinamide adenine dinucleotide phosphate - reduced | cytosol | 1.1.1.86 | 526984.3.1739.peg or 526984.3.2124.peg | -
Lipoamide synthase | S-Acetyldihydrolipoamide + Thiamine diphosphate → Hydroxy ethyl Thiamin diphosphate + lipoamide | cytosol | 1.2.4.1 | BCERE0020_RS18455 and BCERE0020_RS18450 | -
3-hydroxyisobutyryl-CoA hydrolase | (S)-3-Hydroxyisobutyryl-CoA + Water → 3-hydroxy-2-methylpropanoate + Coenzyme A + proton | cytosol | 3.1.2.4 | (WP_000138562.1 or BCERE0020_RS10535) or (BCERE0020_RS10535 or WP_000138562.1) | -
3 hydroxyisobutyrate dehydrogenase | 3-hydroxy-2-methylpropanoate + Nicotinamide adenine dinucleotide → 2-methyl-3-oxopropanoate + proton + Nicotinamide adenine dinucleotide - reduced | cytosol | 1.1.1.31 | (BCERE0020_RS10520 or WP_000719425.1) or (WP_000486372.1 or BCERE0020_RS23430) or (WP_000719425.1 or BCERE0020_RS10520) | -
methylmalonate-semialdehyde dehydrogenase | 2-methyl-3-oxopropanoate + Coenzyme A + Nicotinamide adenine dinucleotide → Carbon dioxide + Nicotinamide adenine dinucleotide - reduced + Propanoyl-CoA | cytosol | 1.2.1.27 | (BCERE0020_RS11250 or BCERE0020_RS14930) or BCERE0020_RS10525 | -
(S)-2-methylbutanoyl-CoA:oxygen 2,3-oxidoreductase | 2 2-methylbutanoyl-CoA(4-) + O2 → 2 2-methylcrotonoyl-CoA(4-) + 2 Water | cytosol | 1.3.8.1 | BCERE0020_RS23420 or BCERE0020_RS24940 or BCERE0020_RS14270 or BCERE0020_RS10515 or BCERE0020_RS24945 | -
3-Methylbutanoyl-CoA:(acceptor) 2,3-oxidoreductase | Flavin adenine dinucleotide oxidized + Isovaleryl-CoA ⇌ 3-methylbut-2-enoyl-CoA(4-) + Flavin adenine dinucleotide reduced | cytosol | 1.3.8.4 | BCERE0020_RS11690 | -
Methylcrotonyl-CoA carboxylase | 3-methylbut-2-enoyl-CoA(4-) + ATP + Bicarbonate ⇌ trans-3-methylglutaconyl-CoA(5-) + ADP + proton + hydrogenphosphate | cytosol | 6.4.1.4 | BCERE0020_RS11715 and BCERE0020_RS11695 | -
(S)-3-Hydroxy-3-methylglutaryl-CoA hydro-lyase | Hydroxymethylglutaryl-CoA ⇌ trans-3-methylglutaconyl-CoA(5-) + Water | cytosol | 4.2.1.18 | BCERE0020_RS11710 or BCERE0020_RS11710 | -
acyl-CoA dehydrogenase (Isobutiryl-CoA) | 2 isobutyryl-CoA(4-) + O2 → 2 2-Methylprop-2-enoyl-CoA + 2 Water | cytosol | 1.3.8.1 | BCERE0020_RS10515 or BCERE0020_RS24945 or BCERE0020_RS24940 or BCERE0020_RS23420 or BCERE0020_RS14270 | -
(2S)-alpha-Leucine 2,3-aminomutase | L-leucine ⇌ (3R)-beta-Leucine | cytosol | - | WP_001004385.1 or WP_000616761.1 or BCERE0020_RS22440 | -
dihydroxy-acid dehydratase (2,3-dihydroxy-3-methylbutanoate) | (R)-2,3-Dihydroxy-3-methylbutanoate → 3-methyl-2-oxobutanoate + Water | cytosol | 4.2.1.9 | 526984.3.2125.peg | -
(2R,3S)-3-methylmalate:NAD+ oxidoreductase | D-erythro-3-Methylmalate + Nicotinamide adenine dinucleotide → 2-Oxobutanoate + Carbon dioxide + Nicotinamide adenine dinucleotide - reduced | cytosol | - | 526984.3.1741.peg | -
3-isopropylmalate dehydrogenase (EC 1.1.1.85) | 3-Carboxy-2-hydroxy-4-methylpentanoate + Nicotinamide adenine dinucleotide ⇌ 3-Carboxy-4-methyl-2-oxopentanoate + proton + Nicotinamide adenine dinucleotide - reduced | cytosol | 1.1.1.85 | 526984.3.1741.peg | -
2-Oxo-4-methyl-3-carboxypentanoate decarboxylation | 3-Carboxy-4-methyl-2-oxopentanoate + proton → 4-methyl-2-oxopentanoate + Carbon dioxide | cytosol | 1.1.1.85 | - | -
3-isopropylmalate dehydratase | 3-Carboxy-2-hydroxy-4-methylpentanoate ⇌ 2-Isopropylmaleate + Water | cytosol | 4.2.1.33 | 526984.3.1742_15.peg or 526984.3.1743_16.peg | -
2-isopropylmalate hydratase | 2-Isopropylmaleate + Water ⇌ 3-Carboxy-3-hydroxy-4-methylpentanoate | cytosol | 4.2.1.33 | 526984.3.1742_15.peg or 526984.3.1743_16.peg | -
L-leucine:NAD+ oxidoreductase(deaminating) irreversible | Water + L-leucine + Nicotinamide adenine dinucleotide → 4-methyl-2-oxopentanoate + proton + Nicotinamide adenine dinucleotide - reduced + Ammonium | cytosol | - | 526984.3.4627.peg | -
ile-L[c]:nad[c]+ oxidoreductase(deaminating) irreversible | Water + L-isoleucine + Nicotinamide adenine dinucleotide → 3-methyl-2-oxopentanoate + proton + Nicotinamide adenine dinucleotide - reduced + Ammonium | cytosol | - | 526984.3.4627.peg | -
2-Methylacetyl-CoA thiolase | 2-methylacetoacetyl-CoA(4-) + Coenzyme A → Acetyl-CoA + Propanoyl-CoA | cytosol | 2.3.1.16 | BCERE0020_RS24955 or (BCERE0020_RS18635 or BCERE0020_RS16970 or BCERE0020_RS23425) | -
(2R,3S)-2-methylmalyl-CoA hydro-lyase (2-methylfumaryl-CoA-forming) | L-erythro-3-Methylmalyl-CoA ⇌ Water + proton + Mesaconyl-CoA | cytosol | - | WP_000914174.1 or WP_000911298.1 or BCERE0020_RS20815 or WP_000454188.1 or WP_000025016.1 or WP_000776365.1 | -
methylmalonate-semialdehyde dehydrogenase (malonic semialdehyde) | Coenzyme A + 3-oxopropanoate + Nicotinamide adenine dinucleotide → Acetyl-CoA + Carbon dioxide + Nicotinamide adenine dinucleotide - reduced | cytosol | 1.2.1.27 | (BCERE0020_RS14930 or BCERE0020_RS11250) or BCERE0020_RS10525 | -

Genes: BCERE0020_RS08230, WP_000861155.1, BCERE0020_RS06370, WP_001151721.1, BCERE0020_RS19700, WP_000138562.1, BCERE0020_RS10535, BCERE0020_RS19695, BCERE0020_RS19690, 526984.3.1740.peg, 526984.3.1737_6.peg, 526984.3.1738_7.peg, 526984.3.2122_6.peg, 526984.3.2123_8.peg, WP_000392597.1, WP_000103539.1, WP_000095849.1, WP_000019908.1, BCERE0020_RS27275, BCERE0020_RS06360, BCERE0020_RS08220, BCERE0020_RS08225, WP_000822948.1, BCERE0020_RS06365, BCERE0020_RS03965, BCERE0020_RS18450, BCERE0020_RS18455, BCERE0020_RS23420, BCERE0020_RS24940, BCERE0020_RS14270, BCERE0020_RS10515, BCERE0020_RS24945, BCERE0020_RS11690, 526984.3.1739.peg, 526984.3.2124.peg, WP_001004385.1, WP_000616761.1, BCERE0020_RS22440, 526984.3.2125.peg, BCERE0020_RS10520, WP_000719425.1, WP_000486372.1, BCERE0020_RS23430, 526984.3.1736_18.peg, 526984.3.2121_18.peg, 526984.3.1741.peg, 526984.3.1742_15.peg, 526984.3.1743_16.peg, 526984.3.4627.peg, BCERE0020_RS24955, BCERE0020_RS18635, BCERE0020_RS16970, BCERE0020_RS23425, BCERE0020_RS11715, BCERE0020_RS11695, BCERE0020_RS11710, WP_000914174.1, WP_000911298.1, BCERE0020_RS20815, WP_000454188.1, WP_000025016.1, WP_000776365.1, BCERE0020_RS11250, BCERE0020_RS14930, BCERE0020_RS10525